pyruvate fermentation to acetone in an organism or community that the file does not name
Subsystem of GCA_900447045.1 (dienerlab/2026_strain_course), a genome-scale metabolic model of an organism or community that the file does not name. It holds 23 reactions and 1 gene.

1. Succinyl-CoA:acetyl-CoA C-acyltransferase, EC 2.3.1.16, 2.3.1.9
   CoA + 3-Oxoadipyl-CoA → Acetyl-CoA + Succinyl-CoA  (cytosol)
   Genes: UAWH01000005_1_239
   KEGG R00829; MetaNetX MNXR94967

2. Acetyl-CoA:acetyl-CoA C-acetyltransferase, EC 2.3.1.16, 2.3.1.9
   2 Acetyl-CoA ⇌ CoA + Acetoacetyl-CoA  (cytosol)
   Genes: UAWH01000005_1_239
   KEGG R00238; MetaNetX MNXR95194

3. acetyl-CoA:propanoyl-CoA 2-C-acetyltransferase, EC 2.3.1.16, 2.3.1.9
   Acetyl-CoA + Propionyl-CoA ⇌ CoA + 2-Methylacetoacetyl-CoA  (cytosol)
   Genes: UAWH01000005_1_239
   KEGG R00927; MetaNetX MNXR95195

4. butanoyl-CoA:acetyl-CoA C-butanoyltransferase, EC 2.3.1.16, 2.3.1.9
   Acetyl-CoA + Butyryl-CoA ⇌ CoA + 3-Oxohexanoyl-CoA  (cytosol)
   Genes: UAWH01000005_1_239
   KEGG R01177; MetaNetX MNXR95196

5. Octanoyl-CoA:acetyl-CoA C-acyltransferase, EC 2.3.1.16, 2.3.1.9
   Acetyl-CoA + Octanoyl-CoA ⇌ CoA + 3-Oxodecanoyl-CoA  (cytosol)
   Genes: UAWH01000005_1_239
   KEGG R03778; MetaNetX MNXR95198

6. myristoyl-CoA:acetylCoA C-myristoyltransferase, EC 2.3.1.16, 2.3.1.9
   Acetyl-CoA + Myristoyl-CoA ⇌ CoA + 3-Oxopalmitoyl-CoA  (cytosol)
   Genes: UAWH01000005_1_239
   KEGG R03991; MetaNetX MNXR95203

7. Decanoyl-CoA:acetyl-CoA C-acyltransferase, EC 2.3.1.16, 2.3.1.9
   Acetyl-CoA + Decanoyl-CoA ⇌ CoA + 3-Oxododecanoyl-CoA  (cytosol)
   Genes: UAWH01000005_1_239
   KEGG R04742; MetaNetX MNXR95200

8. Hexanoyl-CoA:acetyl-CoA C-acyltransferase, EC 2.3.1.16, 2.3.1.9
   Acetyl-CoA + Hexanoyl-CoA ⇌ CoA + 3-Oxooctanoyl-CoA  (cytosol)
   Genes: UAWH01000005_1_239
   KEGG R04747; MetaNetX MNXR109092

9. rxn03796, EC 2.3.1.16, 2.3.1.9
   CoA + Benzoyl acetyl-CoA ⇌ H+ + Acetyl-CoA + Benzoyl-CoA  (cytosol)
   Genes: UAWH01000005_1_239
   KEGG R05506; MetaNetX MNXR109642

10. Acyl-CoA:acetyl-CoA C-acyltransferase, EC 2.3.1.16, 2.3.1.9
   Acetyl-CoA + Acyl-CoA ⇌ CoA + 3-Oxoacyl-CoA  (cytosol)
   Genes: UAWH01000005_1_239
   KEGG R00391; MetaNetX MNXR100928

11. pyruvate ferredoxin oxidoreductase, EC 1.2.7.1
   H+ + CO2 + Acetyl-CoA + 2 Reducedferredoxin ⇌ Pyruvate + CoA + 2 Oxidizedferredoxin  (cytosol)

12. PDH2, EC 1.2.7.1
   2 H+ + Pyruvate + CoA + FMN → CO2 + Acetyl-CoA + FMNH2  (cytosol)

13. Lauroyl-CoA:acetyl-CoA C-acyltransferase, EC 2.3.1.16, 2.3.1.9
   Acetyl-CoA + Lauroyl-CoA ⇌ CoA + 3-Oxotetradecanoyl-CoA  (cytosol)
   Genes: UAWH01000005_1_239
   KEGG R03858; MetaNetX MNXR95201

14. rxn07681, EC 2.3.1.16, 2.3.1.9
   Acetyl-CoA + OPC6-CoA ⇌ CoA + 3-Oxo-OPC8-CoA  (cytosol)
   Genes: UAWH01000005_1_239
   KEGG R07891; MetaNetX MNXR111474

15. rxn07685, EC 2.3.1.16, 2.3.1.9
   Acetyl-CoA + OPC4-CoA ⇌ CoA + 3-Oxo-OPC6-CoA  (cytosol)
   Genes: UAWH01000005_1_239
   KEGG R07895; MetaNetX MNXR111478

16. rxn07689, EC 2.3.1.16, 2.3.1.9
   Acetyl-CoA + (+)-7-Isojasmonic acid CoA ⇌ CoA + 3-Oxo-OPC4-CoA  (cytosol)
   Genes: UAWH01000005_1_239
   KEGG R07899; MetaNetX MNXR111482

17. rxn07727, EC 2.3.1.16, 2.3.1.9
   Acetyl-CoA + (4Z,7Z,10Z,13Z,16Z,19Z)-Docosahexaenoyl-CoA ⇌ CoA + (6Z,9Z,12Z,15Z,18Z,21Z)-3-Oxotetracosahexa-6,9,12,15,18,21-enoyl-CoA  (cytosol)
   Genes: UAWH01000005_1_239
   KEGG R07937; MetaNetX MNXR111520

18. rxn07743, EC 2.3.1.16, 2.3.1.9
   Acetyl-CoA + (4Z,7Z,10Z,13Z,16Z)-Docosapentaenoyl-CoA ⇌ CoA + (6Z,9Z,12Z,15Z,18Z)-3-Oxotetracosapenta-6,9,12,15,18-enoyl-CoA  (cytosol)
   Genes: UAWH01000005_1_239
   KEGG R07953; MetaNetX MNXR111536

19. 7-methyl-3-oxo-6-octenoyl-CoA:acetyl-CoA C-acyltransferase, EC 2.3.1.16, 2.3.1.9
   CoA + 7-Methyl-3-oxo-6-octenoyl-CoA ⇌ Acetyl-CoA + 5-Methylhex-4-enoyl-CoA  (cytosol)
   Genes: UAWH01000005_1_239
   KEGG R08091; MetaNetX MNXR111670

20. 3-methylcrotonyl-CoA:acetyl-CoA C-acyltransferase, EC 2.3.1.16, 2.3.1.9
   CoA + 5-Methyl-3-oxo-4-hexenoyl-CoA ⇌ H+ + Acetyl-CoA + Dimethylacryloyl-CoA  (cytosol)
   Genes: UAWH01000005_1_239
   KEGG R08095; MetaNetX MNXR111674

21. 2-oxobutanoate:ferredoxin 2-oxidoreductase (CoA-propionylating), EC 1.2.7.1
   CoA + 2-Oxobutyrate + 2 Oxidizedferredoxin → H+ + CO2 + Propionyl-CoA + 2 Reducedferredoxin  (cytosol)

22. acetyl-CoA C-acyltransferase, putative / 3-ketoacyl-CoA thiolase, putative, EC 2.3.1.16, 2.3.1.9
   CoA + 3alpha,7alpha-Dihydroxy-5beta-24-oxocholestanoyl-CoA → Propionyl-CoA + Chenodeoxyglycocholoyl-CoA  (cytosol)
   Genes: UAWH01000005_1_239

23. 3-ketoacyl-CoA thiolase, EC 2.3.1.16, 2.3.1.9
   CoA + 3-Oxostearoyl-CoA → H+ + Acetyl-CoA + Palmitoyl-CoA  (cytosol)
   Genes: UAWH01000005_1_239